Cysteine and methionine metabolism in Mesorhizobium loti NZP2037
Subsystem of KBase model GCF_001676765.1, a genome-scale metabolic model of Mesorhizobium loti NZP2037. It holds 22 reactions and 27 genes.
The model file names no subsystems; reactions are grouped by the subsystem or pathway that their identifiers have in BiGG, VMH, KEGG or MetaCyc, so a group may be only a fragment of its pathway.

- Acetyl-CoA + L-Serine → CoA + O-Acetyl-L-serine in the cytosol. acetyl-CoA:L-serine O-acetyltransferase (EC 2.3.1.30), encoded by A9174_RS24100.
- H2S + O-Acetyl-L-serine → Acetate + L-Cysteine in the cytosol. O3-acetyl-L-serine:hydrogen-sulfide 2-amino-2-carboxyethyltransferase (EC 2.5.1.47, 2.5.1.65), encoded by (A9174_RS03655 and A9174_RS03930 and A9174_RS34625) or A9174_RS23385.
- L-Cysteine + O-Acetyl-L-homoserine ⇌ Acetate + H+ + Cystathionine in the cytosol. O-Acetyl-L-homoserine succinate-lyase (adding cysteine) (EC 2.5.1.48), encoded by A9174_RS21560 and A9174_RS18190.
- H2O + L-Cysteine → NH3 + Pyruvate + H+ + H2S in the cytosol. L-Cysteine hydrogen-sulfide-lyase (deaminating; pyruvate-forming) (EC 4.1.99.1, 4.4.1.1, 4.4.1.28), encoded by (A9174_RS04330 and A9174_RS18385) or A9174_RS26480.
- H2S + O-Succinyl-L-homoserine → Succinate + Homocysteine in the cytosol. O4-succinyl-L-homoserine:hydrogen sulfide S-(3-amino-3-carboxypropyl)transferase (EC 2.5.1.-, 2.5.1.48), encoded by A9174_RS25120 and A9174_RS33350 and A9174_RS31150.
- S-Adenosyl-L-methionine + Homocysteine → S-Adenosyl-homocysteine + L-Methionine + H+ in the cytosol. S-Adenosyl-L-methionine:L-homocysteine S-methyltransferase (EC 2.1.1.10), encoded by A9174_RS20005.
- H2O + S-Adenosyl-homocysteine ⇌ Adenine + S-Ribosylhomocysteine in the cytosol. S-Adenosyl-L-homocysteine homocysteinylribohydrolase (EC 3.2.2.9), encoded by A9174_RS14510.
- H2O + 5-Methylthioadenosine ⇌ Adenine + 5-Methylthio-D-ribose in the cytosol. Methylthioadenosine methylthioribohydrolase (EC 3.2.2.16, 3.2.2.9), encoded by A9174_RS14510.
- Phosphate + 5-Methylthioadenosine ⇌ Adenine + methylthioribose-1-phosphate in the cytosol. S-methyl-5'-thioadenosine:phosphate S-methyl-5-thio-alpha-D-ribosyl-transferase (EC 2.4.2.28), encoded by A9174_RS33955.
- methylthioribose-1-phosphate ⇌ methylthioribulose-1-phosphate in the cytosol. 5-Methylthio-5-deoxy-D-ribose-1-phosphate ketol-isomerase (EC 5.3.1.23), encoded by A9174_RS29200.
- ATP + 5-Methylthio-D-ribose ⇌ ADP + H+ + methylthioribose-1-phosphate in the cytosol. ATP:S5-methyl-5-thio-D-ribose 1-phosphotransferase (EC 2.7.1.100), encoded by A9174_RS29195.
- H2O + S-Adenosyl-homocysteine ⇌ Homocysteine + Adenosine in the cytosol. S-Adenosyl-L-homocysteine hydrolase (EC 3.3.1.1), encoded by A9174_RS02005.
- Homocysteine + 5-Methyltetrahydropteroyltri-L-glutamate ⇌ L-Methionine + Tetrahydropteroyltri-L-glutamate in the cytosol. 5-Methyltetrahydropteroyltri-L-glutamate:L-homocysteine S-methyltransferase (EC 2.1.1.14), encoded by A9174_RS31640.
- H2O + ATP + L-Methionine → Phosphate + PPi + S-Adenosyl-L-methionine + H+ in the cytosol. ATP:L-methionine S-adenosyltransferase (EC 2.5.1.6), encoded by A9174_RS00125 and A9174_RS31670.
- S-Adenosyl-L-methionine + H+ → CO2 + S-Adenosylmethioninamine in the cytosol. S-adenosyl-L-methionine carboxy-lyase [(5-deoxy-5-adenosyl)(3-aminopropyl)methylsulfonium-forming] (EC 4.1.1.50), no gene assigned.
- Putrescine + S-Adenosylmethioninamine → H+ + 5-Methylthioadenosine + Spermidine in the cytosol. S-Adenosylmethioninamine:putrescine 3-aminopropyltransferase (EC 2.5.1.16), encoded by A9174_RS07815.
- H2O + L-Methionine + trdox ⇌ L-Methionine S-oxide + trdrd in the cytosol. L-methionine:oxidized-thioredoxin S-oxidoreductase (EC 1.8.4.13, 1.8.4.14), encoded by A9174_RS04230 and A9174_RS17630.
- H2S2O3 + O-Acetyl-L-homoserine + trdrd → Acetate + H+ + Sulfite + Homocysteine + trdox in the cytosol. O-acetyl-L-homoserine acetate-lyase (L-homocysteine forming), encoded by A9174_RS33840 and A9174_RS25120 and A9174_RS33350 and A9174_RS31150.
- Homocysteine + 5-Methyltetrahydrofolate → L-Methionine + Tetrahydrofolate in the cytosol. 5-Methyltetrahydrofolate:L-homocysteine S-methyltransferase (EC 2.1.1.13), no gene assigned.
- H2S + O-Acetyl-L-homoserine → Acetate + Homocysteine in the cytosol. O-acetyl-L-homoserine:hydrogen sulfide S-(3-amino-3-carboxypropyl)transferase (EC 2.5.1.49, 4.2.99.10), encoded by A9174_RS33840 and A9174_RS25120 and A9174_RS33350 and A9174_RS31150.
- H2O + O-Succinyl-L-homoserine → NH3 + Succinate + H+ + 2-Oxobutyrate in the cytosol. O-Succinyl-L-homoserine succinate-lyase (deaminating; 2-oxobutanoate-forming) (EC 2.5.1.48, 4.3.1.-), encoded by A9174_RS21560 and A9174_RS18190.
- Acetyl-CoA + L-Homoserine → CoA + O-Acetyl-L-homoserine in the cytosol. Acetyl-CoA:L-homoserine O-acetyltransferase (EC 2.3.1.31), encoded by A9174_RS07880.

Genes: A9174_RS24100, A9174_RS14510, A9174_RS20005, A9174_RS03655, A9174_RS03930, A9174_RS34625, A9174_RS23385, A9174_RS29200, A9174_RS33955, A9174_RS25120, A9174_RS33350, A9174_RS31150, A9174_RS33840, A9174_RS31640, A9174_RS04330, A9174_RS18385, A9174_RS26480, A9174_RS00125, A9174_RS31670, A9174_RS21560, A9174_RS18190, A9174_RS29195, A9174_RS04230, A9174_RS17630, A9174_RS07880, A9174_RS07815, A9174_RS02005